NT5025 (franciscozorrilla/melanie_screen_GEMs): Pentose phosphate pathway
Organism: an organism or community that the file does not name
8 reactions and 7 genes.
The model file names no subsystems; reactions are grouped by the subsystem or pathway that their identifiers have in BiGG, VMH, KEGG or MetaCyc, so a group may be only a fragment of its pathway.

- D-Glucose 6-phosphate <-> Beta D glucose 6 phosphate in the cytosol. Glucose 6 phosphate isomerase (EC 5.3.1.9), encoded by NZ_CP022122_1_421.
- Alpha-D-Ribose 5-phosphate <-> D-Ribulose 5-phosphate in the cytosol. Ribose-5-phosphate isomerase (EC 5.3.1.6), encoded by NZ_CP022122_1_1967.
- D-Ribulose 5-phosphate <-> D-Xylulose 5-phosphate in the cytosol. Ribulose 5-phosphate 3-epimerase (EC 5.1.3.1), encoded by NZ_CP022122_1_1386.
- Alpha-D-Ribose 5-phosphate + D-Xylulose 5-phosphate <-> Glyceraldehyde 3-phosphate + Sedoheptulose 7-phosphate in the cytosol. Transketolase (EC 2.2.1.1), encoded by NZ_CP022122_1_1761 and NZ_CP022122_1_1762.
- Glyceraldehyde 3-phosphate + Sedoheptulose 7-phosphate <-> D-Erythrose 4-phosphate + D-Fructose 6-phosphate in the cytosol. Transaldolase (EC 2.2.1.2), no gene assigned.
- Sedoheptulose 1,7-bisphosphate <-> Dihydroxyacetone phosphate + D-Erythrose 4-phosphate in the cytosol. Sedoheptulose 1,7-bisphosphate D-glyceraldehyde-3-phosphate-lyase (EC 4.1.2.13), encoded by NZ_CP022122_1_1725.
- D-Erythrose 4-phosphate + D-Xylulose 5-phosphate <-> D-Fructose 6-phosphate + Glyceraldehyde 3-phosphate in the cytosol. Transketolase (EC 2.2.1.1), encoded by NZ_CP022122_1_1761 and NZ_CP022122_1_1762.
- ATP + Sedoheptulose 7-phosphate -> ADP + H+ + Sedoheptulose 1,7-bisphosphate in the cytosol. Phosphofructokinase (s7p) (EC 2.7.1.11), encoded by NZ_CP022122_1_1642.